filtered-Reactions.tbl (DriesClose/Validation-PaRMMoSaHN): photorespiration III
Organism: an organism or community that the file does not name
4 reactions and 3 genes.

reaction | equation | compartment | EC | gene rule | PMID
ATP:(R)-glycerate 3-phosphotransferase | ATP + Glycerate => H+ + ADP + 3-Phosphoglycerate | cytosol | 2.7.1.31 | OCPOBL_26865 | -
ATP:(R)-glycerate 2-phosphotransferase | ATP + Glycerate => H+ + ADP + 2-Phospho-D-glycerate | cytosol | 2.7.1.31 | OCPOBL_26865 | -
5,10-Methylenetetrahydrofolate:glycine hydroxymethyltransferase | H2O + Glycine + 5-10-Methylenetetrahydrofolate <=> L-Serine + Tetrahydrofolate | cytosol | 2.1.2.1 | OCPOBL_23760 or OCPOBL_26930 | -
5,10-methylenetetrahydromethanopterin:glycine hydroxymethyltransferase | L-Serine + H4MPT => H2O + Glycine + 5,10-Methylenetetrahydromethanopterin | cytosol | 2.1.2.1 | OCPOBL_23760 or OCPOBL_26930 | -

Genes: OCPOBL_23760, OCPOBL_26930, OCPOBL_26865